Model Exported from COBRA Toolbox (hongzhonglu/yeast_GEM_multi_omics_analysis): Transport [c, ce]
Organism: Saccharomyces cerevisiae S288C
30 reactions and 6 genes.

reaction | equation | compartment | EC | gene rule | PMID
r_1543: (1->3)-beta-D-glucan transport | (1->3)-beta-D-glucan (s_0001) <-> (1->3)-beta-D-glucan (s_0002) | cytoplasm | - | - | -
r_3601: ATP transport, cytoplasm-cell envelope | ATP (s_0434) <-> ATP (s_2856) | cytoplasm | - | - | -
r_3602: ADP transport, cytoplasm-cell envelope | ADP (s_0394) <-> ADP (s_3324) | cytoplasm | - | - | -
r_3603: H+ transport, cytoplasm-cell envelope | H+ (s_0794) <-> H+ (s_0793) | cytoplasm | - | - | -
r_3604: H2O transport, cytoplasm-cell envelope | H2O (s_0803) <-> H2O (s_3449) | cytoplasm | - | AQY2 or YLL053C or AQY1 | -
r_3605: phosphate transport, cytoplasm-cell envelope | phosphate (s_1322) <-> phosphate (s_3536) | cytoplasm | - | PHO87 or PHO90 or PHO84 | -
r_3608: palmitate transport, cell envelope-cytoplasm | palmitate (s_3463) <-> palmitate (s_1286) | cytoplasm | - | - | -
r_3609: palmitoleate transport, cell envelope-cytoplasm | palmitoleate (s_3451) <-> palmitoleate (s_1293) | cytoplasm | - | - | -
r_3610: stearate transport, cell envelope-cytoplasm | stearate (s_3464) <-> stearate (s_1449) | cytoplasm | - | - | -
r_3611: oleate transport, cell envelope-cytoplasm | oleate (s_3459) <-> oleate (s_1260) | cytoplasm | - | - | -
r_3612: icosanoyl-CoA transport, cell envelope-cytoplasm | icosanoyl-CoA (s_2861) <-> icosanoyl-CoA (s_2878) | cytoplasm | - | - | -
r_3613: docosanoyl-CoA transport, cell envelope-cytoplasm | docosanoyl-CoA (s_2863) <-> docosanoyl-CoA (s_2880) | cytoplasm | - | - | -
r_3614: tetracosanoyl-CoA transport, cell envelope-cytoplasm | tetracosanoyl-CoA (s_2865) <-> tetracosanoyl-CoA (s_1479) | cytoplasm | - | - | -
r_3615: hexacosanoyl-CoA transport, cell envelope-cytoplasm | hexacosanoyl-CoA (s_2867) <-> hexacosanoyl-CoA (s_0816) | cytoplasm | - | - | -
r_3616: 1-phosphatidyl-1D-myo-inositol 4,5-bisphosphate (1-16:0, 2-16:1) transport, cell envelope-cytoplasm | 1-phosphatidyl-1D-myo-inositol 4,5-bisphosphate (1-16:0, 2-16:1) (s_3408) <-> 1-phosphatidyl-1D-myo-inositol 4,5-bisphosphate (1-16:0, 2-16:1) (s_3496) | cytoplasm | - | - | -
r_3617: 1-phosphatidyl-1D-myo-inositol 4,5-bisphosphate (1-16:1, 2-16:1) transport, cell envelope-cytoplasm | 1-phosphatidyl-1D-myo-inositol 4,5-bisphosphate (1-16:1, 2-16:1) (s_3409) <-> 1-phosphatidyl-1D-myo-inositol 4,5-bisphosphate (1-16:1, 2-16:1) (s_3499) | cytoplasm | - | - | -
r_3618: 1-phosphatidyl-1D-myo-inositol 4,5-bisphosphate (1-18:0, 2-16:1) transport, cell envelope-cytoplasm | 1-phosphatidyl-1D-myo-inositol 4,5-bisphosphate (1-18:0, 2-16:1) (s_3410) <-> 1-phosphatidyl-1D-myo-inositol 4,5-bisphosphate (1-18:0, 2-16:1) (s_3501) | cytoplasm | - | - | -
r_3619: 1-phosphatidyl-1D-myo-inositol 4,5-bisphosphate (1-18:1, 2-16:1) transport, cell envelope-cytoplasm | 1-phosphatidyl-1D-myo-inositol 4,5-bisphosphate (1-18:1, 2-16:1) (s_3411) <-> 1-phosphatidyl-1D-myo-inositol 4,5-bisphosphate (1-18:1, 2-16:1) (s_3503) | cytoplasm | - | - | -
r_3620: 1-phosphatidyl-1D-myo-inositol 4,5-bisphosphate (1-16:0, 2-18:1) transport, cell envelope-cytoplasm | 1-phosphatidyl-1D-myo-inositol 4,5-bisphosphate (1-16:0, 2-18:1) (s_3412) <-> 1-phosphatidyl-1D-myo-inositol 4,5-bisphosphate (1-16:0, 2-18:1) (s_3505) | cytoplasm | - | - | -
r_3621: 1-phosphatidyl-1D-myo-inositol 4,5-bisphosphate (1-16:1, 2-18:1) transport, cell envelope-cytoplasm | 1-phosphatidyl-1D-myo-inositol 4,5-bisphosphate (1-16:1, 2-18:1) (s_3413) <-> 1-phosphatidyl-1D-myo-inositol 4,5-bisphosphate (1-16:1, 2-18:1) (s_3507) | cytoplasm | - | - | -
r_3622: 1-phosphatidyl-1D-myo-inositol 4,5-bisphosphate (1-18:0, 2-18:1) transport, cell envelope-cytoplasm | 1-phosphatidyl-1D-myo-inositol 4,5-bisphosphate (1-18:0, 2-18:1) (s_3414) <-> 1-phosphatidyl-1D-myo-inositol 4,5-bisphosphate (1-18:0, 2-18:1) (s_3509) | cytoplasm | - | - | -
r_3623: 1-phosphatidyl-1D-myo-inositol 4,5-bisphosphate (1-18:1, 2-18:1) transport, cell envelope-cytoplasm | 1-phosphatidyl-1D-myo-inositol 4,5-bisphosphate (1-18:1, 2-18:1) (s_3415) <-> 1-phosphatidyl-1D-myo-inositol 4,5-bisphosphate (1-18:1, 2-18:1) (s_3511) | cytoplasm | - | - | -
r_3624: 1-phosphatidyl-1D-myo-inositol 4-phosphate (1-16:0, 2-16:1) transport, cell envelope-cytoplasm | 1-phosphatidyl-1D-myo-inositol 4-phosphate (1-16:0, 2-16:1) (s_3325) <-> 1-phosphatidyl-1D-myo-inositol 4-phosphate (1-16:0, 2-16:1) (s_3576) | cytoplasm | - | - | -
r_3625: 1-phosphatidyl-1D-myo-inositol 4-phosphate (1-16:1, 2-16:1) transport, cell envelope-cytoplasm | 1-phosphatidyl-1D-myo-inositol 4-phosphate (1-16:1, 2-16:1) (s_3327) <-> 1-phosphatidyl-1D-myo-inositol 4-phosphate (1-16:1, 2-16:1) (s_3577) | cytoplasm | - | - | -
r_3626: 1-phosphatidyl-1D-myo-inositol 4-phosphate (1-18:0, 2-16:1) transport, cell envelope-cytoplasm | 1-phosphatidyl-1D-myo-inositol 4-phosphate (1-18:0, 2-16:1) (s_3329) <-> 1-phosphatidyl-1D-myo-inositol 4-phosphate (1-18:0, 2-16:1) (s_3578) | cytoplasm | - | - | -
r_3627: 1-phosphatidyl-1D-myo-inositol 4-phosphate (1-18:1, 2-16:1) transport, cell envelope-cytoplasm | 1-phosphatidyl-1D-myo-inositol 4-phosphate (1-18:1, 2-16:1) (s_3331) <-> 1-phosphatidyl-1D-myo-inositol 4-phosphate (1-18:1, 2-16:1) (s_3579) | cytoplasm | - | - | -
r_3628: 1-phosphatidyl-1D-myo-inositol 4-phosphate (1-16:0, 2-18:1) transport, cell envelope-cytoplasm | 1-phosphatidyl-1D-myo-inositol 4-phosphate (1-16:0, 2-18:1) (s_3333) <-> 1-phosphatidyl-1D-myo-inositol 4-phosphate (1-16:0, 2-18:1) (s_3580) | cytoplasm | - | - | -
r_3629: 1-phosphatidyl-1D-myo-inositol 4-phosphate (1-16:1, 2-18:1) transport, cell envelope-cytoplasm | 1-phosphatidyl-1D-myo-inositol 4-phosphate (1-16:1, 2-18:1) (s_3335) <-> 1-phosphatidyl-1D-myo-inositol 4-phosphate (1-16:1, 2-18:1) (s_3581) | cytoplasm | - | - | -
r_3630: 1-phosphatidyl-1D-myo-inositol 4-phosphate (1-18:0, 2-18:1) transport, cell envelope-cytoplasm | 1-phosphatidyl-1D-myo-inositol 4-phosphate (1-18:0, 2-18:1) (s_3337) <-> 1-phosphatidyl-1D-myo-inositol 4-phosphate (1-18:0, 2-18:1) (s_3582) | cytoplasm | - | - | -
r_3631: 1-phosphatidyl-1D-myo-inositol 4-phosphate (1-18:1, 2-18:1) transport, cell envelope-cytoplasm | 1-phosphatidyl-1D-myo-inositol 4-phosphate (1-18:1, 2-18:1) (s_3339) <-> 1-phosphatidyl-1D-myo-inositol 4-phosphate (1-18:1, 2-18:1) (s_3583) | cytoplasm | - | - | -

Genes: AQY2, YLL053C, AQY1, PHO87, PHO90, PHO84